One subsystem of Lactobacillus rhamnosus E800 (Tjmoutinho/Lactobacillus), a genome-scale metabolic model of Lacticaseibacillus rhamnosus: 15 reactions and 18 genes.
The model file names no subsystems; reactions are grouped by the subsystem or pathway that their identifiers have in BiGG, VMH, KEGG or MetaCyc, so a group may be only a fragment of its pathway.

- ATP + L-Arabinose <-> ADP + H+ + beta-L-Arabinose 1-phosphate in the cytosol. ATP:L-arabinose 1-phosphotransferase (EC 2.7.1.46), encoded by 1457191_._3_._peg_._1313 or 1457191_._3_._peg_._1319.
- CDPparatose <-> CDPtyvelose in the cytosol. CDP-3,6-dideoxy-D-glucose 2-epimerase (EC 5.1.3.10), encoded by 1457191_._3_._peg_._2284.
- N-Acetyl-D-glucosamine 6-phosphate <-> N-Acetyl-D-glucosamine1-phosphate in the cytosol. N-Acetyl-D-glucosamine 1-phosphate 1,6-phosphomutase (EC 5.4.2.3), encoded by 1457191_._3_._peg_._2650.
- UTP + N-Acetyl-D-glucosamine1-phosphate <-> PPi + UDP-N-acetylglucosamine in the cytosol. UTP:N-acetyl-alpha-D-glucosamine-1-phosphate uridylyltransferase (EC 2.7.7.23), encoded by (1457191_._3_._peg_._1133 and 1457191_._3_._peg_._1133) or 1457191_._3_._peg_._2257.
- H2O + UDP-N-acetylglucosamine -> UDP + N-Acetyl-D-mannosamine in the cytosol. UDP-N-acetyl-D-glucosamine 2-epimerase (EC 3.2.1.183, 5.1.3.14), encoded by 1457191_._3_._peg_._2284.
- UDP-N-acetylglucosamine <-> UDP-N-acetyl-D-galactosamine in the cytosol. UDP-N-acetyl-D-glucosamine 4-epimerase (EC 5.1.3.2, 5.1.3.7), encoded by 1457191_._3_._peg_._2279 or 1457191_._3_._peg_._306.
- UDP-N-acetylglucosamine <-> UDP-N-acetyl-D-mannosamine in the cytosol. UDP-N-acetyl-D-glucosamine 2-epimerase (EC 5.1.3.14), encoded by 1457191_._3_._peg_._2284.
- UDP-N-acetylglucosamine + Phosphoenolpyruvate <-> Phosphate + UDP-N-acetylglucosamine enolpyruvate in the cytosol. Phosphoenolpyruvate:UDP-N-acetyl-D-glucosamine 1-carboxyvinyl-transferase (EC 2.5.1.7), encoded by 1457191_._3_._peg_._1152.
- NADP + UDP-MurNAc <-> NADPH + H+ + UDP-N-acetylglucosamine enolpyruvate in the cytosol. UDP-N-acetylmuramate:NADP+ oxidoreductase (EC 1.1.1.158, 1.3.1.98), encoded by 1457191_._3_._peg_._493 or 1457191_._3_._peg_._494.
- H2O + N-Acetyl-D-glucosamine 6-phosphate <-> Acetate + D-Glucosamine phosphate in the cytosol. N-Acetyl-D-glucosamine-6-phosphate amidohydrolase (EC 3.5.1.25), encoded by 1457191_._3_._peg_._2636 or 1457191_._3_._peg_._804.
- H2O + D-Glucosamine phosphate -> NH3 + D-fructose-6-phosphate in the cytosol. D-glucosamine-6-phosphate aminohydrolase (ketol isomerizing) (EC 3.5.99.6), encoded by 1457191_._3_._peg_._2557.
- D-Glucosamine1-phosphate <-> D-Glucosamine phosphate in the cytosol. D-Glucosamine 1-phosphate 1,6-phosphomutase (EC 5.4.2.10), encoded by 1457191_._3_._peg_._443 or 1457191_._3_._peg_._509.
- UDP-glucose <-> H2O + UDP-4-oxo-6-deoxy-D-glucose in the cytosol. UDP-glucose 4,6-hydro-lyase (UDP-4-dehydro-6-deoxy-D-glucose-forming) (EC 4.2.1.76), encoded by 1457191_._3_._peg_._1760.
- Acetyl-CoA + D-Glucosamine1-phosphate -> CoA + H+ + N-Acetyl-D-glucosamine1-phosphate in the cytosol. Acetyl-CoA:D-glucosamine-1-phosphate N-acetyltransferase (EC 2.3.1.157), encoded by 1457191_._3_._peg_._1133 and 1457191_._3_._peg_._1133.
- ATP + D-Galacturonate <-> ADP + H+ + D-Galacturonate 1-phosphate in the cytosol. ATP:D-galacturonate 1-phosphotransferase (EC 2.7.1.44), encoded by 1457191_._3_._peg_._564.

Subsystem: Amino sugar and nucleotide sugar metabolism